Selenocompound metabolism - Francisella tularensis subsp. tularensis SCHU S4 NR-28534
KEGG pathway ftq00450
Organism: Francisella tularensis subsp. tularensis SCHU S4 NR-28534 (Prokaryotes > Bacteria > other Gammaproteobacteria > Francisella)
The steps and any description are KEGG's general ones. This genome's genes are matched to them by orthology.
Class: Metabolism > Metabolism of other amino acids

Reactions:
* L-Selenocysteine => L-Alanine + Hydrogen selenide. L-Selenocysteine + Reduced acceptor <=> Hydrogen selenide + L-Alanine + Acceptor (R03599, EC 4.4.1.16). Catalysed by cysteine desulfurase / selenocysteine lyase: sufS (RO31_0662).
* Selenate => Adenylyl selenate. ATP + Selenate <=> Diphosphate + Adenylyl selenate (R04929, EC 2.7.7.4). Catalysed by sulfate adenylyltransferase subunit 1: cysN_C (RO31_1209).
* L-Selenomethionine => Selenomethionyl-tRNA(Met). ATP + L-Selenomethionine + tRNA(Met) <=> AMP + Diphosphate + Selenomethionyl-tRNA(Met) (R04773, EC 6.1.1.10). Catalysed by methionyl-tRNA synthetase: metG (RO31_1509).
* Selenite => Hydrogen selenide. Hydrogen selenide + 3 NADP+ + 3 H2O <=> Selenite + 3 NADPH + 5 H+ (R03596, EC 1.8.1.9). Catalysed by thioredoxin reductase (NADPH): trxB (RO31_0553).
* Methylselenic acid => Methaneselenol. 2 NADPH + 2 H+ + Methylselenic acid <=> 2 NADP+ + 2 H2O + Methaneselenol (R09372, EC 1.8.1.9). Catalysed by thioredoxin reductase (NADPH): trxB.
